Cardiolipin Biosynthesis CL(16:0/22:5(7Z,10Z,13Z,16Z,19Z)/20:3(11Z,14Z,17Z)/14:0) (SMP0208068)

Organism: Homo sapiens
Category: Metabolic

Description:
Cardiolipin (CL) is an important component of the inner mitochondrial membrane where it constitutes about 20% of the total lipid composition. It is essential for the optimal function of numerous enzymes that are involved in mitochondrial energy metabolism (Wikipedia). Cardiolipin biosynthesis occurs mainly in the mitochondria, but there also exists an alternative synthesis route for CDP-diacylglycerol that takes place in the endoplasmic reticulum. This second route may supplement this pathway. All membrane-localized enzymes are coloured dark green in the image. First, dihydroxyacetone phosphate (or glycerone phosphate) from glycolysis is used by the cytosolic enzyme glycerol-3-phosphate dehydrogenase [NAD(+)] to synthesize sn-glycerol 3-phosphate. Second, the mitochondrial outer membrane enzyme glycerol-3-phosphate acyltransferase esterifies an acyl-group to the sn-1 position of sn-glycerol 3-phosphate to form 1-acyl-sn-glycerol 3-phosphate (lysophosphatidic acid or LPA). Third, the enzyme 1-acyl-sn-glycerol-3-phosphate acyltransferase converts LPA into phosphatidic acid (PA or 1,2-diacyl-sn-glycerol 3-phosphate) by esterifying an acyl-group to the sn-2 position of the glycerol backbone. PA is then transferred to the inner mitochondrial membrane to continue cardiolipin synthesis. Fourth, magnesium-dependent phosphatidate cytidylyltransferase catalyzes the conversion of PA into CDP-diacylglycerol. Fifth, CDP-diacylglycerol--glycerol-3-phosphate 3-phosphatidyltransferase synthesizes phosphatidylglycerophosphate (PGP). Sixth, phosphatidylglycerophosphatase and protein-tyrosine phosphatase dephosphorylates PGP to form phosphatidylglycerol (PG). Last, cardiolipin synthase catalyzes the synthesis of cardiolipin by transferring a phosphatidyl group from a second CDP-diacylglycerol to PG. It requires a divalent metal cation cofactor.

Proteins:
Glycerol-3-phosphate dehydrogenase [NAD(+)], cytoplasmic (GPD1, P21695); 1-Acyl-sn-glycerol-3-phosphate acyltransferase epsilon (AGPAT5, Q9NUQ2); Phosphatidate cytidylyltransferase 2 (CDS2, O95674); CDP-diacylglycerol--glycerol-3-phosphate 3-phosphatidyltransferase, mitochondrial (PGS1, Q32NB8); Phosphatidylglycerophosphatase and protein-tyrosine phosphatase 1 (PTPMT1, Q8WUK0); Cardiolipin synthase (CRLS1, Q9UJA2); Glycerol-3-phosphate acyltransferase

Genes in the diagram:
GPAM

Metabolites:
CDP-DG(16:0/22:5(7Z,10Z,13Z,16Z,19Z)); Clupanodonoyl-CoA; Coenzyme A; Cytidine monophosphate; Cytidine triphosphate; Dihydroxyacetone phosphate; Glycerol 3-phosphate; Hydrogen Ion; LysoPA(16:0/0:0); NAD; NADH; PA(16:0/22:5(7Z,10Z,13Z,16Z,19Z)); PG(16:0/16:0); PGP(16:0/22:5(7Z,10Z,13Z,16Z,19Z)); Phosphate; Pyrophosphate; Water

Reactions among these elements:
1. Dihydroxyacetone phosphate + NADH => Glycerol 3-phosphate + NAD; catalyst: Glycerol-3-phosphate dehydrogenase [NAD(+)], cytoplasmic (GPD1)
2. LysoPA(16:0/0:0) + Clupanodonoyl-CoA => PA(16:0/22:5(7Z,10Z,13Z,16Z,19Z)) + Coenzyme A; catalyst: 1-Acyl-sn-glycerol-3-phosphate acyltransferase epsilon (AGPAT5)
3. Cytidine triphosphate + PA(16:0/22:5(7Z,10Z,13Z,16Z,19Z)) => Pyrophosphate + CDP-DG(16:0/22:5(7Z,10Z,13Z,16Z,19Z)); catalyst: Phosphatidate cytidylyltransferase 2 (CDS2)
4. CDP-DG(16:0/22:5(7Z,10Z,13Z,16Z,19Z)) + Glycerol 3-phosphate => PGP(16:0/22:5(7Z,10Z,13Z,16Z,19Z)) + Cytidine monophosphate; catalyst: CDP-diacylglycerol--glycerol-3-phosphate 3-phosphatidyltransferase, mitochondrial (PGS1)

References:
PMID 16678169, PMID 21173190, PMID 22409430, PMID 18238778, PMID 24549054, PMID 7772607, PMID 14702039, PMID 17974005